Glutamate metabolism in Moraxella catarrhalis BC8
Subsystem of AGORA2 Moraxella catarrhalis BC8, a genome-scale metabolic model of Moraxella catarrhalis BC8, version 2.01. It holds 8 reactions and 9 genes.
Reactions are grouped by the subsystem they have in other AGORA2 strains.

1. D-Glutamate hydro-lyase (cyclizing) (GLUHL)
   D-Glutamate <=> 5-Oxo-D-proline + H2O  (cytoplasm)
   Genes: E9U_RS03245

2. glutamate racemase (GLUR), EC 5.1.1.3
   D-Glutamate <=> L-glutamate  (cytoplasm)
   Genes: 857574.3.1327.peg

3. L-Alanine Transaminase (ALATA_L), EC 2.6.1.2
   2-Oxoglutarate + L-alanine <=> L-glutamate + Pyruvate  (cytoplasm)
   Genes: 857574.3.940.peg

4. ATP:L-glutamate 1-phosphotransferase (G1PT)
   ATP + L-glutamate + H+ <=> ADP + L-Glutamyl 1-phosphate  (cytoplasm)
   Genes: WP_003663476.1 or E9U_RS04660

5. Glutamine Synthetase (GLNS), EC 6.3.1.2
   ATP + L-glutamate + Ammonium => ADP + L-glutamine + H+ + phosphate  (cytoplasm)
   Genes: 857574.3.979_18.peg or 857574.3.980_18.peg

6. glutamate dehydrogenase (NADP) (GLUDy), EC 1.4.1.4
   L-glutamate + H2O + NADP+ <=> 2-Oxoglutarate + H+ + NADPH + Ammonium  (cytoplasm)
   Genes: 857574.3.1205_8.peg

7. 1-pyrroline-5-carboxylate dehydrogenase (P5CD), EC 1.5.1.12
   1-Pyrroline-5-carboxylate + 2 H2O + NAD+ => L-glutamate + H+ + NADH  (cytoplasm)
   Genes: E9U_RS03120

8. 1-pyrroline-5-carboxylate dehydrogenase (PUTA3), EC 1.5.1.12
   L-Glutamate 5-semialdehyde + H2O + NAD+ => L-glutamate + 2 H+ + NADH  (cytoplasm)
   Genes: E9U_RS03120